A KEGG organism pathway
Organism: Salmonella enterica subsp. enterica serovar Agona 24249 (Prokaryotes > Bacteria > Enterobacteria > Salmonella)
The steps and any description are KEGG's general ones. This genome's genes are matched to them by orthology.

Genes
- Q786_14530: RNA pyrophosphohydrolase [K08311; EC 3.6.1.-]
- rne (Q786_09335): ribonuclease E [K08300; EC 3.1.26.12]
- Q786_19185: RNA helicase [K03732; EC 5.6.2.7]
- eno (Q786_14230): enolase [K01689; EC 4.2.1.11]
- Q786_15990: polynucleotide phosphorylase/polyadenylase [K00962; EC 2.7.7.8]
- Q786_03980: RNA helicase [K11927; EC 5.6.2.7]
- Q786_21510: exoribonuclease R [K12573; EC 3.1.13.1]
- Q786_15980: RNA helicase [K05592; EC 5.6.2.7]
- Q786_19400: ATP-dependent DNA helicase RecQ [K03654; EC 5.6.2.4]
- rho (Q786_19195): transcription termination factor Rho [K03628]
- Q786_19950: 6-phosphofructokinase [K00850; EC 2.7.1.11]
- dnaK (Q786_00055): molecular chaperone DnaK [K04043]
- groEL (Q786_21315): molecular chaperone GroEL [K04077; EC 5.6.1.7]
- hfq (Q786_21475): RNA-binding protein Hfq [K03666]
- Q786_12375: polyphosphate kinase [K00937; EC 2.7.4.1]
- pcnB (Q786_00970): poly(A) polymerase I [K00970; EC 2.7.7.19]

Name of this pathway: RNA degradation - Salmonella enterica subsp. enterica serovar Agona 24249
KEGG pathway sens03018
Class: Genetic Information Processing > Folding, sorting and degradation
